iCBI665 (debolina27/UCYN-A-symbiosis-metabolic-modeling): Transport (part 3 of 3)
Organism: an organism or community that the file does not name
723 reactions and 22 genes.
The model file names no subsystems; reactions are grouped by the subsystem or pathway that their identifiers have in BiGG, VMH, KEGG or MetaCyc, so a group may be only a fragment of its pathway.

479. L-Homoserine transfer (cytosol)
   L-Homoserine [extracellular] ⇌ L-Homoserine [cytosol]

480. Aromadendrin transfer (cytosol)
   Aromadendrin [extracellular] ⇌ Aromadendrin [cytosol]

481. Sulfoquinovosyldiacylglycerol (n-C18:0) transfer (cytosol)
   Sulfoquinovosyldiacylglycerol (n-C18:0)_e [extracellular] ⇌ Sulfoquinovosyldiacylglycerol (n-C18:0)_c [cytosol]

482. UDP-3-O-(beta-hydroxymyristoyl)-N-acetylglucosamine transfer (cytosol)
   UDP-3-O-(beta-hydroxymyristoyl)-N-acetylglucosamine [extracellular] ⇌ UDP-3-O-(beta-hydroxymyristoyl)-N-acetylglucosamine [cytosol]

483. Tetrahydropteroyltri-L-glutamate transfer (cytosol)
   Tetrahydropteroyltri-L-glutamate [extracellular] ⇌ Tetrahydropteroyltri-L-glutamate [cytosol]

484. dGTP transfer (cytosol)
   dGTP [extracellular] ⇌ dGTP [cytosol]

485. 1,3-Bisphospho-D-glycerate transfer (cytosol)
   1,3-Bisphospho-D-glycerate [extracellular] ⇌ 1,3-Bisphospho-D-glycerate [cytosol]

486. Guanosine 3',5'-bis(diphosphate) transfer (cytosol)
   Guanosine 3',5'-bis(diphosphate) [extracellular] ⇌ Guanosine 3',5'-bis(diphosphate) [cytosol]

487. Ribose 1-phosphate transfer (cytosol)
   Ribose 1-phosphate [extracellular] ⇌ Ribose 1-phosphate [cytosol]

488. dCTP transfer (cytosol)
   dCTP [extracellular] ⇌ dCTP [cytosol]

489. 1,2-dioctadec-9-12-15-trienoyl-sn-glycerol 3-phosphate transfer (cytosol)
   1,2-dioctadec-9-12-15-trienoyl-sn-glycerol 3-phosphate_e [extracellular] ⇌ 1,2-dioctadec-9-12-15-trienoyl-sn-glycerol 3-phosphate_c [cytosol]

490. L-Tyrosyl-tRNA(Tyr) transfer (cytosol)
   L-Tyrosyl-tRNA(Tyr) [extracellular] ⇌ L-Tyrosyl-tRNA(Tyr) [cytosol]

491. Heme transfer (cytosol)
   Heme [extracellular] ⇌ Heme_c [cytosol]

492. Succinylbenzoate transfer (cytosol)
   Succinylbenzoate [extracellular] ⇌ Succinylbenzoate [cytosol]

493. tetrahydrodipicolinate transfer (cytosol)
   tetrahydrodipicolinate [extracellular] ⇌ tetrahydrodipicolinate [cytosol]

494. Formate transfer (cytosol)
   Formate [extracellular] ⇌ Formate [cytosol]

495. Vitamin E transfer (cytosol)
   Vitamin E [extracellular] ⇌ Vitamin E [cytosol]

496. Adenosylcobyric acid transfer (cytosol)
   Adenosylcobyric acid [extracellular] ⇌ Adenosylcobyric acid [cytosol]

497. FMN transfer (cytosol)
   FMN [extracellular] ⇌ FMN [cytosol]

498. CDP-1,2-dioctadec-9-12-dienoylglycerol transfer (cytosol)
   CDP-1,2-dioctadec-9-12-dienoylglycerol_e [extracellular] ⇌ CDP-1,2-dioctadec-9-12-dienoylglycerol_c [cytosol]

499. two disacharide linked murein units, tetrapeptide corsslinked tetrapeptide (A2pm->D-ala) (middle of chain) transfer (cytosol)
   two disacharide linked murein units, tetrapeptide corsslinked tetrapeptide (A2pm->D-ala) (middle of chain) [extracellular] ⇌ two disacharide linked murein units, tetrapeptide corsslinked tetrapeptide (A2pm->D-ala) (middle of chain) [cytosol]

500. Plastoquinone A transfer (plastid)
   Plastoquinone A [extracellular] ⇌ Plastoquinone A [plastid]

501. Adenosyl cobinamide transfer (cytosol)
   Adenosyl cobinamide [extracellular] ⇌ Adenosyl cobinamide [cytosol]

502. dATP transfer (cytosol)
   dATP [extracellular] ⇌ dATP [cytosol]

503. Glycyl-tRNA(Gly) transfer (cytosol)
   Glycyl-tRNA(Gly) [extracellular] ⇌ Glycyl-tRNA(Gly) [cytosol]

504. CoproporphyrinogenIII transfer (cytosol)
   CoproporphyrinogenIII [extracellular] ⇌ CoproporphyrinogenIII [cytosol]

505. NAD transfer (cytosol)
   NAD [extracellular] ⇌ NAD [cytosol]

506. L-Aspartate transfer (cytosol)
   L-Aspartate [extracellular] ⇌ L-Aspartate [cytosol]

507. CDP-1,2-dihexadecanoylglycerol transfer (cytosol)
   CDP-1,2-dihexadecanoylglycerol [extracellular] ⇌ CDP-1,2-dihexadecanoylglycerol [cytosol]

508. L-Amino acid transfer (cytosol)
   L-Amino acid [extracellular] ⇌ L-Amino acid [cytosol]

509. tRNA(Lys) transfer (cytosol)
   tRNA(Lys) [extracellular] ⇌ tRNA(Lys) [cytosol]

510. 7,8-Dihydroneopterin 3'-triphosphate transfer (cytosol)
   7,8-Dihydroneopterin 3'-triphosphate [extracellular] ⇌ 7,8-Dihydroneopterin 3'-triphosphate [cytosol]

511. potassium irreversible transport via proton symporter
   H+ [plastid] + K+ [plastid] → K+ [cytosol] + H+ [cytosol]
   Genes: UCYN_11410

512. Uracil transfer (cytosol)
   Uracil [extracellular] ⇌ Uracil [cytosol]

513. 3-Dehydroshikimate transfer (cytosol)
   3-Dehydroshikimate [extracellular] ⇌ 3-Dehydroshikimate [cytosol]

514. 4-Amino-2-methyl-5-diphosphomethylpyrimidine transfer (cytosol)
   4-Amino-2-methyl-5-diphosphomethylpyrimidine [extracellular] ⇌ 4-Amino-2-methyl-5-diphosphomethylpyrimidine [cytosol]

515. Sirohydrochlorin transfer (cytosol)
   Sirohydrochlorin [extracellular] ⇌ Sirohydrochlorin [cytosol]

516. Dolichyl phosphate transfer (cytosol)
   Dolichyl phosphate [extracellular] ⇌ Dolichyl phosphate [cytosol]

517. L-Isoleucine transfer (cytosol)
   L-Isoleucine [extracellular] ⇌ L-Isoleucine [cytosol]

518. Demethylphylloquinone transfer (cytosol)
   Demethylphylloquinone [extracellular] ⇌ Demethylphylloquinone [cytosol]

519. L-Threonine phosphate transfer (cytosol)
   L-Threonine phosphate [extracellular] ⇌ L-Threonine phosphate [cytosol]

520. Citramalate transfer (cytosol)
   Citramalate [extracellular] ⇌ Citramalate [cytosol]

521. Precorrin 8 transfer (cytosol)
   Precorrin 8 [extracellular] ⇌ Precorrin 8 [cytosol]

522. Iso-C16:0 CoA transfer (cytosol)
   Iso-C16:0 CoA [extracellular] ⇌ Iso-C16:0 CoA [cytosol]

523. L-Lysyl-tRNA transfer (cytosol)
   L-Lysyl-tRNA [extracellular] ⇌ L-Lysyl-tRNA [cytosol]

524. Neurosporene transfer (cytosol)
   Neurosporene [extracellular] ⇌ Neurosporene [cytosol]

525. p-hydroxyphenylpyruvate transfer (cytosol)
   p-hydroxyphenylpyruvate [extracellular] ⇌ p-hydroxyphenylpyruvate [cytosol]

526. gamma-Tocopherol transfer (cytosol)
   gamma-Tocopherol [extracellular] ⇌ gamma-Tocopherol [cytosol]

527. C15811 transfer (cytosol)
   C15811 [extracellular] ⇌ C15811 [cytosol]

528. N-Ribosylnicotinamide transfer (cytosol)
   N-Ribosylnicotinamide [extracellular] ⇌ N-Ribosylnicotinamide [cytosol]

529. Stearoyl-[acyl-carrier protein] transfer (cytosol)
   Stearoyl-[acyl-carrier protein] [extracellular] ⇌ Stearoyl-[acyl-carrier protein] [cytosol]

530. Q transfer (cytosol)
   Q [extracellular] ⇌ Q [cytosol]

531. Undecaprenylphosphate transfer (cytosol)
   Undecaprenylphosphate [extracellular] ⇌ Undecaprenylphosphate [cytosol]

532. 1-Hydroxy-2-methyl-2-butenyl 4-diphosphate transfer (cytosol)
   1-Hydroxy-2-methyl-2-butenyl 4-diphosphate [extracellular] ⇌ 1-Hydroxy-2-methyl-2-butenyl 4-diphosphate [cytosol]

533. Reduced plastocyanin transfer (plastid)
   Reduced plastocyanin [extracellular] ⇌ Reduced plastocyanin [plastid]

534. fa6coa transfer (cytosol)
   fa6coa [extracellular] ⇌ fa6coa [cytosol]

535. UMP transfer (cytosol)
   UMP [extracellular] ⇌ UMP [cytosol]

536. 1-octadec-11-enoyl-sn-glycerol 3-phosphate transfer (cytosol)
   1-octadec-11-enoyl-sn-glycerol 3-phosphate [extracellular] ⇌ 1-octadec-11-enoyl-sn-glycerol 3-phosphate [cytosol]

537. PPi transfer (cytosol)
   PPi [extracellular] ⇌ PPi [cytosol]

538. Arsenite transfer (cytosol)
   Arsenite [extracellular] ⇌ Arsenite [cytosol]

539. CDP transfer (cytosol)
   CDP [extracellular] ⇌ CDP_c [cytosol]

540. Tetrahydrofolate transfer (cytosol)
   Tetrahydrofolate [extracellular] ⇌ Tetrahydrofolate [cytosol]

541. LL-2,6-Diaminopimelate transfer (cytosol)
   LL-2,6-Diaminopimelate [extracellular] ⇌ LL-2,6-Diaminopimelate [cytosol]

542. 4-Methyl-5--2-phosphoethyl-thiazole transfer (cytosol)
   4-Methyl-5--2-phosphoethyl-thiazole [extracellular] ⇌ 4-Methyl-5--2-phosphoethyl-thiazole [cytosol]

543. Myristoyl-ACP transfer (cytosol)
   Myristoyl-ACP [extracellular] ⇌ Myristoyl-ACP [cytosol]

544. Digalactosyl-diacylglycerol(n-C16) transfer (cytosol)
   Digalactosyl-diacylglycerol(n-C16)_e [extracellular] ⇌ Digalactosyl-diacylglycerol(n-C16)_c [cytosol]

545. UTP transfer (cytosol)
   UTP [extracellular] ⇌ UTP [cytosol]

546. 3-Phosphoglycerate transfer (cytosol)
   3-Phosphoglycerate [extracellular] ⇌ 3-Phosphoglycerate [cytosol]

547. hexacosanoate transfer (cytosol)
   hexacosanoate [extracellular] ⇌ hexacosanoate [cytosol]

548. BIOT transfer (cytosol)
   BIOT [extracellular] ⇌ BIOT [cytosol]

549. D-fructose-1-phosphate transfer (cytosol)
   D-fructose-1-phosphate [extracellular] ⇌ D-fructose-1-phosphate [cytosol]

550. Acetyl-ACP transfer (cytosol)
   Acetyl-ACP [extracellular] ⇌ Acetyl-ACP [cytosol]

551. tRNA pseudouridine transfer (cytosol)
   tRNA pseudouridine [extracellular] ⇌ tRNA pseudouridine [cytosol]

552. 1,2-Diacyl-sn-glycerol (dioctadec-9-12-15-trienoyl, n-C18:3) transfer (cytosol)
   1,2-Diacyl-sn-glycerol (dioctadec-9-12-15-trienoyl, n-C18:3)_e [extracellular] ⇌ 1,2-Diacyl-sn-glycerol (dioctadec-9-12-15-trienoyl, n-C18:3)_c [cytosol]

553. Thiamine phosphate transfer (cytosol)
   Thiamine phosphate [extracellular] ⇌ Thiamine phosphate [cytosol]

554. fa4coa transfer (cytosol)
   fa4coa [extracellular] ⇌ fa4coa [cytosol]

555. D-Glucose transfer (cytosol)
   D-Glucose [extracellular] ⇌ D-Glucose [cytosol]

556. Acetate transfer (cytosol)
   Acetate [extracellular] ⇌ Acetate [cytosol]

557. 1-hexadec-9-enoyl-sn-glycerol 3-phosphate transfer (cytosol)
   1-hexadec-9-enoyl-sn-glycerol 3-phosphate [extracellular] ⇌ 1-hexadec-9-enoyl-sn-glycerol 3-phosphate [cytosol]

558. Digalactosyl-diacylglycerol(n-C18:3) transfer (cytosol)
   Digalactosyl-diacylglycerol(n-C18:3)_e [extracellular] ⇌ Digalactosyl-diacylglycerol(n-C18:3)_c [cytosol]

559. Quinolinate transfer (cytosol)
   Quinolinate [extracellular] ⇌ Quinolinate [cytosol]

560. Palmitate transfer (cytosol)
   Palmitate [extracellular] ⇌ Palmitate [cytosol]

561. CDP-1,2-dioctadec-11-enoylglycerol transfer (cytosol)
   CDP-1,2-dioctadec-11-enoylglycerol [extracellular] ⇌ CDP-1,2-dioctadec-11-enoylglycerol [cytosol]

562. Decanoate transfer (cytosol)
   Decanoate [extracellular] ⇌ Decanoate [cytosol]

563. UDP-N-acetylmuramoyl-L-alanine transfer (cytosol)
   UDP-N-acetylmuramoyl-L-alanine [extracellular] ⇌ UDP-N-acetylmuramoyl-L-alanine [cytosol]

564. Lycopene transfer (cytosol)
   Lycopene [extracellular] ⇌ Lycopene [cytosol]

565. tRNA guanine transfer (cytosol)
   tRNA guanine [extracellular] ⇌ tRNA guanine [cytosol]

566. D-glucose-6-phosphate transfer (cytosol)
   D-glucose-6-phosphate [extracellular] ⇌ D-glucose-6-phosphate [cytosol]

567. Resivit transfer (cytosol)
   Resivit [extracellular] ⇌ Resivit [cytosol]

568. Phosphatidylglycerophosphate dioctadecanoyl transfer (cytosol)
   Phosphatidylglycerophosphate dioctadecanoyl [extracellular] ⇌ Phosphatidylglycerophosphate dioctadecanoyl [cytosol]

569. Taxifolin transfer (cytosol)
   Taxifolin [extracellular] ⇌ Taxifolin [cytosol]

570. But-2-enoyl-[acyl-carrier protein] transfer (cytosol)
   But-2-enoyl-[acyl-carrier protein] [extracellular] ⇌ But-2-enoyl-[acyl-carrier protein] [cytosol]

571. 1-4-Dihydroxy-2-naphthoate transfer (cytosol)
   1-4-Dihydroxy-2-naphthoate [extracellular] ⇌ 1-4-Dihydroxy-2-naphthoate [cytosol]

572. (2'S)-Deoxymyxol 2'-(2,4-di-O-methyl-alpha-L-fucoside) transfer (cytosol)
   (2'S)-Deoxymyxol 2'-(2,4-di-O-methyl-alpha-L-fucoside) [extracellular] ⇌ (2'S)-Deoxymyxol 2'-(2,4-di-O-methyl-alpha-L-fucoside) [cytosol]

573. THF-L-glutamate transfer (cytosol)
   THF-L-glutamate [extracellular] ⇌ THF-L-glutamate [cytosol]

574. (2E)-Octenoyl-[acp] transfer (cytosol)
   (2E)-Octenoyl-[acp] [extracellular] ⇌ (2E)-Octenoyl-[acp] [cytosol]

575. AICAR transfer (cytosol)
   AICAR [extracellular] ⇌ AICAR [cytosol]

576. Iso-C14:0 CoA transfer (cytosol)
   Iso-C14:0 CoA [extracellular] ⇌ Iso-C14:0 CoA [cytosol]

577. L-Methionine transfer (cytosol)
   L-Methionine [extracellular] ⇌ L-Methionine [cytosol]

578. (2E)-Tetradecenoyl-[acp] transfer (cytosol)
   (2E)-Tetradecenoyl-[acp] [extracellular] ⇌ (2E)-Tetradecenoyl-[acp] [cytosol]

579. Cobyrinate transfer (cytosol)
   Cobyrinate [extracellular] ⇌ Cobyrinate [cytosol]

580. CDP-glucose transfer (cytosol)
   CDP-glucose [extracellular] ⇌ CDP-glucose [cytosol]

581. 5-Amino-6--5-phosphoribosylaminouracil transfer (cytosol)
   5-Amino-6--5-phosphoribosylaminouracil [extracellular] ⇌ 5-Amino-6--5-phosphoribosylaminouracil [cytosol]

582. fa4 transfer (cytosol)
   fa4 [extracellular] ⇌ fa4 [cytosol]

583. Dihydroneopterin phosphate transfer (cytosol)
   Dihydroneopterin phosphate [extracellular] ⇌ Dihydroneopterin phosphate [cytosol]

584. R-3-hydroxypalmitoyl-acyl-carrierprotein- transfer (cytosol)
   R-3-hydroxypalmitoyl-acyl-carrierprotein- [extracellular] ⇌ R-3-hydroxypalmitoyl-acyl-carrierprotein- [cytosol]

585. tRNA(Ile) transfer (cytosol)
   tRNA(Ile) [extracellular] ⇌ tRNA(Ile) [cytosol]

586. L-Proline transfer (cytosol)
   L-Proline [extracellular] ⇌ L-Proline [cytosol]

587. Dimethylbenzimidazole transfer (cytosol)
   Dimethylbenzimidazole [extracellular] ⇌ Dimethylbenzimidazole [cytosol]

588. ADP transfer (cytosol)
   ADP [extracellular] ⇌ ADP [cytosol]

589. Penicilloic acid transfer (cytosol)
   Penicilloic acid [extracellular] ⇌ Penicilloic acid [cytosol]

590. Gln-tRNA(Gln) transfer (cytosol)
   Gln-tRNA(Gln) [extracellular] ⇌ Gln-tRNA(Gln) [cytosol]

591. Glycerol transfer (cytosol)
   Glycerol [extracellular] ⇌ Glycerol [cytosol]

592. GMP transfer (cytosol)
   GMP [extracellular] ⇌ GMP [cytosol]

593. 10-Formyltetrahydrofolate transfer (cytosol)
   10-Formyltetrahydrofolate [extracellular] ⇌ 10-Formyltetrahydrofolate [cytosol]

594. Ala-Ala transfer (cytosol)
   Ala-Ala [extracellular] ⇌ Ala-Ala [cytosol]

595. 6-Phospho-D-gluconate transfer (cytosol)
   6-Phospho-D-gluconate [extracellular] ⇌ 6-Phospho-D-gluconate [cytosol]

596. dUMP transfer (cytosol)
   dUMP [extracellular] ⇌ dUMP [cytosol]

597. tRNA(Tyr) transfer (cytosol)
   tRNA(Tyr) [extracellular] ⇌ tRNA(Tyr) [cytosol]

598. (3R,2'S)-Myxol 2'-(2,4-di-O-methyl-alpha-L-fucoside) transfer (cytosol)
   (3R,2'S)-Myxol 2'-(2,4-di-O-methyl-alpha-L-fucoside) [extracellular] ⇌ (3R,2'S)-Myxol 2'-(2,4-di-O-methyl-alpha-L-fucoside) [cytosol]

599. L-Alanyl-tRNA transfer (cytosol)
   L-Alanyl-tRNA [extracellular] ⇌ L-Alanyl-tRNA [cytosol]

600. phosphate transport via ABC system (uptake, periplasm), EC 3.6.3.27, 3.A.1.7.-, 7.3.2.1
   Phosphate [plastid] + H2O [cytosol] + ATP [cytosol] → 2 Phosphate [cytosol] + ADP [cytosol] + H+ [cytosol]
   Genes: UCYN_04130 and UCYN_04140 and UCYN_04120 and UCYN_04160

601. UDP-N-acetylmuramoyl-L-alanyl-D-glutamyl-L-lysyl-D-alanyl-D-alanine transfer (cytosol)
   UDP-N-acetylmuramoyl-L-alanyl-D-glutamyl-L-lysyl-D-alanyl-D-alanine [extracellular] ⇌ UDP-N-acetylmuramoyl-L-alanyl-D-glutamyl-L-lysyl-D-alanyl-D-alanine [cytosol]

602. Digalactosyl-diacylglycerol(n-C16:1) transfer (cytosol)
   Digalactosyl-diacylglycerol(n-C16:1)_e [extracellular] ⇌ Digalactosyl-diacylglycerol(n-C16:1)_c [cytosol]

603. 1,2-dihexadecanoyl-sn-glycerol 3-phosphate transfer (cytosol)
   1,2-dihexadecanoyl-sn-glycerol 3-phosphate [extracellular] ⇌ 1,2-dihexadecanoyl-sn-glycerol 3-phosphate [cytosol]

604. Xanthosine transfer (cytosol)
   Xanthosine [extracellular] ⇌ Xanthosine [cytosol]

605. AMP transfer (cytosol)
   AMP [extracellular] ⇌ AMP [cytosol]

606. Precorrin 6A transfer (cytosol)
   Precorrin 6A [extracellular] ⇌ Precorrin 6A [cytosol]

607. Cytidine transfer (cytosol)
   Cytidine [extracellular] ⇌ Cytidine [cytosol]

608. Phosphoenolpyruvate transfer (cytosol)
   Phosphoenolpyruvate [extracellular] ⇌ Phosphoenolpyruvate [cytosol]

609. 1,2-Diacyl-sn-glycerol dioctadec-11-enoyl transfer (cytosol)
   1,2-Diacyl-sn-glycerol dioctadec-11-enoyl [extracellular] ⇌ 1,2-Diacyl-sn-glycerol dioctadec-11-enoyl [cytosol]

610. Penicillin G transfer (cytosol)
   Penicillin G [extracellular] ⇌ Penicillin G [cytosol]

611. TPP transfer (cytosol)
   TPP [extracellular] ⇌ TPP [cytosol]

612. Biliverdin transfer (cytosol)
   Biliverdin [extracellular] ⇌ Biliverdin [cytosol]

613. 1-octadec-9-12-dienoyl-sn-glycerol 3-phosphate transfer (cytosol)
   1-octadec-9-12-dienoyl-sn-glycerol 3-phosphate_e [extracellular] ⇌ 1-octadec-9-12-dienoyl-sn-glycerol 3-phosphate_c [cytosol]

614. Undecaprenyl diphosphate transfer (cytosol)
   Bactoprenyl diphosphate [extracellular] ⇌ Bactoprenyl diphosphate [cytosol]

615. dUTP transfer (cytosol)
   dUTP [extracellular] ⇌ dUTP [cytosol]

616. H+ transfer (cytosol)
   H+ [extracellular] ⇌ H+ [cytosol]

617. Iso-C17:0 CoA transfer (cytosol)
   Iso-C17:0 CoA [extracellular] ⇌ Iso-C17:0 CoA [cytosol]

618. Adenine transfer (cytosol)
   Adenine [extracellular] ⇌ Adenine [cytosol]

619. NADH transfer (cytosol)
   NADH [extracellular] ⇌ NADH [cytosol]

620. UDP-3-O-(beta-hydroxymyristoyl)-D-glucosamine transfer (cytosol)
   UDP-3-O-(beta-hydroxymyristoyl)-D-glucosamine [extracellular] ⇌ UDP-3-O-(beta-hydroxymyristoyl)-D-glucosamine [cytosol]

621. N-Acetyl-D-chondrosamine transfer (cytosol)
   N-Acetyl-D-chondrosamine [extracellular] ⇌ N-Acetyl-D-chondrosamine [cytosol]

622. Digalactosyl-diacylglycerol(n-C14) transfer (cytosol)
   Digalactosyl-diacylglycerol(n-C14)_e [extracellular] ⇌ Digalactosyl-diacylglycerol(n-C14)_c [cytosol]

623. L-Leucine transfer (cytosol)
   L-Leucine [extracellular] ⇌ L-Leucine [cytosol]

624. Hexadecenoyl-CoA transfer (cytosol)
   Hexadecenoyl-CoA [extracellular] ⇌ Hexadecenoyl-CoA [cytosol]

625. FADH2 transfer (cytosol)
   FADH2 [extracellular] ⇌ FADH2 [cytosol]

626. Tetradecenoyl-CoA transfer (cytosol)
   Tetradecenoyl-CoA [extracellular] ⇌ Tetradecenoyl-CoA [cytosol]

627. 3-Oxohexanoyl-[acp] transfer (cytosol)
   3-Oxohexanoyl-[acp] [extracellular] ⇌ 3-Oxohexanoyl-[acp] [cytosol]

628. 3-Phosphonooxypyruvate transfer (cytosol)
   3-Phosphonooxypyruvate [extracellular] ⇌ 3-Phosphonooxypyruvate [cytosol]

629. Dephospho-CoA transfer (cytosol)
   Dephospho-CoA [extracellular] ⇌ Dephospho-CoA [cytosol]

630. 13(1)-Oxo-Mg-protoporphyrin IX 13-monomethyl ester transfer (cytosol)
   13(1)-Oxo-Mg-protoporphyrin IX 13-monomethyl ester [extracellular] ⇌ 13(1)-Oxo-Mg-protoporphyrin IX 13-monomethyl ester [cytosol]

631. Base Q transfer (cytosol)
   Base Q [extracellular] ⇌ Base Q [cytosol]

632. Phosphatidylglycerol dihexadec-9-enoyl transfer (cytosol)
   Phosphatidylglycerol dihexadec-9-enoyl [extracellular] ⇌ Phosphatidylglycerol dihexadec-9-enoyl [cytosol]

633. Isopentenyldiphosphate transfer (cytosol)
   Isopentenyldiphosphate [extracellular] ⇌ Isopentenyldiphosphate [cytosol]

634. tRNA containing N7-methylguanine transfer (cytosol)
   tRNA containing N7-methylguanine [extracellular] ⇌ tRNA containing N7-methylguanine [cytosol]

635. tRNA(Pro) transfer (cytosol)
   tRNA(Pro) [extracellular] ⇌ tRNA(Pro) [cytosol]

636. dCMP transfer (cytosol)
   dCMP [extracellular] ⇌ dCMP [cytosol]

637. L-Aspartate4-semialdehyde transfer (cytosol)
   L-Aspartate4-semialdehyde [extracellular] ⇌ L-Aspartate4-semialdehyde [cytosol]

638. tRNA(Cys) transfer (cytosol)
   tRNA(Cys) [extracellular] ⇌ tRNA(Cys) [cytosol]

639. L-Glutamate transfer (cytosol)
   L-Glutamate [extracellular] ⇌ L-Glutamate [cytosol]

640. (2E)-Hexadecenoyl-[acp] transfer (cytosol)
   (2E)-Hexadecenoyl-[acp] [extracellular] ⇌ (2E)-Hexadecenoyl-[acp] [cytosol]

641. tRNA(Phe) transfer (cytosol)
   tRNA(Phe) [extracellular] ⇌ tRNA(Phe) [cytosol]

642. tetracosanoate transfer (cytosol)
   tetracosanoate [extracellular] ⇌ tetracosanoate [cytosol]

643. Succinylbenzoyl-CoA transfer (cytosol)
   Succinylbenzoyl-CoA [extracellular] ⇌ Succinylbenzoyl-CoA [cytosol]

644. Geranyldiphosphate transfer (cytosol)
   Geranyldiphosphate [extracellular] ⇌ Geranyldiphosphate [cytosol]

645. Malonyl-CoA transfer (cytosol)
   Malonyl-CoA [extracellular] ⇌ Malonyl-CoA [cytosol]

646. Phosphatidylglycerophosphate (dioctadec-9-12-dienoyl, n-C18:2) transfer (cytosol)
   Phosphatidylglycerophosphate (dioctadec-9-12-dienoyl, n-C18:2)_e [extracellular] ⇌ Phosphatidylglycerophosphate (dioctadec-9-12-dienoyl, n-C18:2)_c [cytosol]

647. Ferrocytochrome c6 transfer (lumen)
   Ferrocytochrome c6_e [extracellular] ⇌ Ferrocytochrome c6_l [lumen]

648. UDP-N-acetylmuramoyl-L-alanyl-D-glutamyl-6-carboxy-L-lysyl-D-alanyl- D-alanine transfer (cytosol)
   UDP-N-acetylmuramoyl-L-alanyl-D-glutamyl-6-carboxy-L-lysyl-D-alanyl- D-alanine [extracellular] ⇌ UDP-N-acetylmuramoyl-L-alanyl-D-glutamyl-6-carboxy-L-lysyl-D-alanyl- D-alanine [cytosol]

649. Sulfoquinovosyldiacylglycerol (n-C16:0) transfer (cytosol)
   Sulfoquinovosyldiacylglycerol (n-C16:0)_e [extracellular] ⇌ Sulfoquinovosyldiacylglycerol (n-C16:0)_c [cytosol]

650. 22-Hopanol transfer (cytosol)
   22-Hopanol [extracellular] ⇌ 22-Hopanol [cytosol]

651. CoA transfer (cytosol)
   CoA [extracellular] ⇌ CoA [cytosol]

652. 2-Isopropylmalate transfer (cytosol)
   2-Isopropylmalate [extracellular] ⇌ 2-Isopropylmalate [cytosol]

653. Phenylpyruvate transfer (cytosol)
   Phenylpyruvate [extracellular] ⇌ Phenylpyruvate [cytosol]

654. GM3 transfer (cytosol)
   GM3 [extracellular] ⇌ GM3 [cytosol]

655. L-Lysine transfer (cytosol)
   L-Lysine [extracellular] ⇌ L-Lysine [cytosol]

656. N-Acetyl-D-glucosamine1-phosphate transfer (cytosol)
   N-Acetyl-D-glucosamine1-phosphate [extracellular] ⇌ N-Acetyl-D-glucosamine1-phosphate [cytosol]

657. D-Mannose1-phosphate transfer (cytosol)
   D-Mannose1-phosphate [extracellular] ⇌ D-Mannose1-phosphate [cytosol]

658. tRNA(Asn) transfer (cytosol)
   tRNA(Asn) [extracellular] ⇌ tRNA(Asn) [cytosol]

659. beta-Carotene transfer (cytosol)
   beta-Carotene [extracellular] ⇌ beta-Carotene [cytosol]

660. Decanoyl-ACP transfer (cytosol)
   Decanoyl-ACP [extracellular] ⇌ Decanoyl-ACP [cytosol]

661. (R)-2-Ethylmalate transfer (cytosol)
   (R)-2-Ethylmalate [extracellular] ⇌ (R)-2-Ethylmalate [cytosol]

662. Oxidized ferredoxin transfer (cytosol)
   Oxidized ferredoxin_e [extracellular] ⇌ Oxidized ferredoxin_c [cytosol]

663. ribose-5-phosphate transfer (cytosol)
   ribose-5-phosphate [extracellular] ⇌ ribose-5-phosphate [cytosol]

664. Deamido-NAD transfer (cytosol)
   Deamido-NAD [extracellular] ⇌ Deamido-NAD [cytosol]

665. Pyridoxine phosphate transfer (cytosol)
   Pyridoxine phosphate [extracellular] ⇌ Pyridoxine phosphate [cytosol]

666. 6-Pyruvoyltetrahydropterin transfer (cytosol)
   6-Pyruvoyltetrahydropterin [extracellular] ⇌ 6-Pyruvoyltetrahydropterin [cytosol]

667. N-Acetylornithine transfer (cytosol)
   N-Acetylornithine [extracellular] ⇌ N-Acetylornithine [cytosol]

668. GDP-L-fucose transfer (cytosol)
   GDP-L-fucose [extracellular] ⇌ GDP-L-fucose [cytosol]

669. two linked disacharide tripeptide murein units (uncrosslinked, middle of chain) transfer (cytosol)
   two linked disacharide tripeptide murein units (uncrosslinked, middle of chain) [extracellular] ⇌ two linked disacharide tripeptide murein units (uncrosslinked, middle of chain) [cytosol]

670. N-Acetyl-D-glucosamine 6-phosphate transfer (cytosol)
   N-Acetyl-D-glucosamine 6-phosphate [extracellular] ⇌ N-Acetyl-D-glucosamine 6-phosphate [cytosol]

671. Penam transfer (cytosol)
   Penam [extracellular] ⇌ Penam [cytosol]

672. Fatty acid (Iso-C17:1) transfer (cytosol)
   Fatty acid (Iso-C17:1) [extracellular] ⇌ Fatty acid (Iso-C17:1) [cytosol]

673. Acetoacetyl-ACP transfer (cytosol)
   Acetoacetyl-ACP [extracellular] ⇌ Acetoacetyl-ACP [cytosol]

674. (R)-3-Hydroxybutanoyl-[acyl-carrier protein] transfer (cytosol)
   (R)-3-Hydroxybutanoyl-[acyl-carrier protein] [extracellular] ⇌ (R)-3-Hydroxybutanoyl-[acyl-carrier protein] [cytosol]

675. QH2 transfer (cytosol)
   QH2 [extracellular] ⇌ QH2 [cytosol]

676. (3Z)-Phycocyanobilin transfer (cytosol)
   (3Z)-Phycocyanobilin [extracellular] ⇌ (3Z)-Phycocyanobilin [cytosol]

677. L-Valyl-tRNA(Val) transfer (cytosol)
   L-Valyl-tRNA(Val) [extracellular] ⇌ L-Valyl-tRNA(Val) [cytosol]

678. alpha-Linolenoyl-ACP transfer (cytosol)
   alpha-Linolenoyl-ACP [extracellular] ⇌ alpha-Linolenoyl-ACP [cytosol]

679. Hexacosanoyl-CoA transfer (cytosol)
   Hexacosanoyl-CoA [extracellular] ⇌ Hexacosanoyl-CoA [cytosol]

680. deoxyribose-5-phosphate transfer (cytosol)
   deoxyribose-5-phosphate [extracellular] ⇌ deoxyribose-5-phosphate [cytosol]

681. Iso-C17:1 CoA transfer (cytosol)
   Iso-C17:1 CoA [extracellular] ⇌ Iso-C17:1 CoA [cytosol]

682. octanoate transfer (cytosol)
   octanoate [extracellular] ⇌ octanoate [cytosol]

683. dGDP transfer (cytosol)
   dGDP [extracellular] ⇌ dGDP [cytosol]

684. L-Glutamyl 5-phosphate transfer (cytosol)
   L-Glutamyl 5-phosphate [extracellular] ⇌ L-Glutamyl 5-phosphate [cytosol]

685. 4-Hydroxy-benzylalcohol transfer (cytosol)
   4-Hydroxy-benzylalcohol [extracellular] ⇌ 4-Hydroxy-benzylalcohol [cytosol]

686. L-Asparagine transfer (cytosol)
   L-Asparagine [extracellular] ⇌ L-Asparagine [cytosol]

687. alpha-Ribazole 5'-phosphate transfer (cytosol)
   alpha-Ribazole 5'-phosphate [extracellular] ⇌ alpha-Ribazole 5'-phosphate [cytosol]

688. 1,2-Diacyl-sn-glycerol dihexadecanoyl transfer (cytosol)
   1,2-Diacyl-sn-glycerol dihexadecanoyl [extracellular] ⇌ 1,2-Diacyl-sn-glycerol dihexadecanoyl [cytosol]

689. ocdca transfer (cytosol)
   ocdca [extracellular] ⇌ ocdca [cytosol]

690. two linked disacharide tetrapeptide and tripeptide murein units (uncrosslinked, middle of chain) transfer (cytosol)
   two linked disacharide tetrapeptide and tripeptide murein units (uncrosslinked, middle of chain) [extracellular] ⇌ two linked disacharide tetrapeptide and tripeptide murein units (uncrosslinked, middle of chain) [cytosol]

691. 1,2-dioctadecanoyl-sn-glycerol 3-phosphate transfer (cytosol)
   1,2-dioctadecanoyl-sn-glycerol 3-phosphate [extracellular] ⇌ 1,2-dioctadecanoyl-sn-glycerol 3-phosphate [cytosol]

692. Anteiso-C17:0 CoA transfer (cytosol)
   Anteiso-C17:0 CoA [extracellular] ⇌ Anteiso-C17:0 CoA [cytosol]

693. gamma-Glutamylcysteine transfer (cytosol)
   gamma-Glutamylcysteine [extracellular] ⇌ gamma-Glutamylcysteine [cytosol]

694. 3-Oxostearoyl-[acp] transfer (cytosol)
   3-Oxostearoyl-[acp] [extracellular] ⇌ 3-Oxostearoyl-[acp] [cytosol]

695. N2 transfer (cytosol)
   N2 [extracellular] ⇌ N2 [cytosol]

696. Nonaprenyl-4-hydroxybenzoate transfer (cytosol)
   Nonaprenyl-4-hydroxybenzoate [extracellular] ⇌ Nonaprenyl-4-hydroxybenzoate [cytosol]

697. APS transfer (cytosol)
   APS_e [extracellular] ⇌ APS [cytosol]

698. Reduced plastocyanin transfer (lumen)
   Reduced plastocyanin [extracellular] ⇌ Reduced plastocyanin [lumen]

699. NADPH transfer (cytosol)
   NADPH [extracellular] ⇌ NADPH [cytosol]

700. Pentadecane transfer (cytosol)
   Pentadecane [extracellular] ⇌ Pentadecane [cytosol]

701. L-Threonine transfer (cytosol)
   L-Threonine [extracellular] ⇌ L-Threonine [cytosol]

702. FAICAR transfer (cytosol)
   FAICAR [extracellular] ⇌ FAICAR [cytosol]

703. Digalactosyl-diacylglycerol(n-C18:1) transfer (cytosol)
   Digalactosyl-diacylglycerol(n-C18:1)_e [extracellular] ⇌ Digalactosyl-diacylglycerol(n-C18:1)_c [cytosol]

704. L-Valine transfer (cytosol)
   L-Valine [extracellular] ⇌ L-Valine [cytosol]

705. D-Glutamate transfer (cytosol)
   D-Glutamate [extracellular] ⇌ D-Glutamate [cytosol]

706. meso-2,6-Diaminopimelate transfer (cytosol)
   meso-2,6-Diaminopimelate [extracellular] ⇌ meso-2,6-Diaminopimelate [cytosol]

707. D-mannose-6-phosphate transfer (cytosol)
   D-mannose-6-phosphate [extracellular] ⇌ D-mannose-6-phosphate [cytosol]

708. fa12coa transfer (cytosol)
   fa12coa [extracellular] ⇌ fa12coa [cytosol]

709. 3-4-dihydroxy-2-butanone4-phosphate transfer (cytosol)
   3-4-dihydroxy-2-butanone4-phosphate [extracellular] ⇌ 3-4-dihydroxy-2-butanone4-phosphate [cytosol]

710. D-Glycero-D-manno-heptose7-phosphate transfer (cytosol)
   D-Glycero-D-manno-heptose7-phosphate [extracellular] ⇌ D-Glycero-D-manno-heptose7-phosphate [cytosol]

711. 4-Hydroxy-2-oxoglutarate transfer (cytosol)
   4-Hydroxy-2-oxoglutarate [extracellular] ⇌ 4-Hydroxy-2-oxoglutarate [cytosol]

712. O-Acetyl-L-homoserine transfer (cytosol)
   O-Acetyl-L-homoserine [extracellular] ⇌ O-Acetyl-L-homoserine [cytosol]

713. dITP transfer (cytosol)
   dITP [extracellular] ⇌ dITP [cytosol]

714. octadecynoate transfer (cytosol)
   octadecynoate [extracellular] ⇌ octadecynoate [cytosol]

715. two linked disacharide pentapeptide and tetrapeptide murein units (uncrosslinked, middle of chain) transfer (cytosol)
   two linked disacharide pentapeptide and tetrapeptide murein units (uncrosslinked, middle of chain) [extracellular] ⇌ two linked disacharide pentapeptide and tetrapeptide murein units (uncrosslinked, middle of chain) [cytosol]

716. UDP-6-sulfoquinovose transfer (cytosol)
   UDP-6-sulfoquinovose [extracellular] ⇌ UDP-6-sulfoquinovose [cytosol]

717. Thyminose transfer (cytosol)
   Thyminose [extracellular] ⇌ Thyminose [cytosol]

718. (2E)-Octadecenoyl-[acp] transfer (cytosol)
   (2E)-Octadecenoyl-[acp] [extracellular] ⇌ (2E)-Octadecenoyl-[acp] [cytosol]

719. Dethiobiotin transfer (cytosol)
   Dethiobiotin [extracellular] ⇌ Dethiobiotin [cytosol]

720. Deoxyadenosine transfer (cytosol)
   Deoxyadenosine [extracellular] ⇌ Deoxyadenosine [cytosol]

721. Oxaloacetate transfer (cytosol)
   Oxaloacetate [extracellular] ⇌ Oxaloacetate [cytosol]

722. 3-Amino-2-oxopropyl phosphate transfer (cytosol)
   3-Amino-2-oxopropyl phosphate [extracellular] ⇌ 3-Amino-2-oxopropyl phosphate [cytosol]

723. 2-Phospho-D-glycerate transfer (cytosol)
   2-Phospho-D-glycerate [extracellular] ⇌ 2-Phospho-D-glycerate [cytosol]